CP045359 (sDiegoMart/coralme): Citric Acid Cycle
Organism: an organism or community that the file does not name
7 reactions and 10 genes.
The model file names no subsystems; reactions are grouped by the subsystem or pathway that their identifiers have in BiGG, VMH, KEGG or MetaCyc, so a group may be only a fragment of its pathway.

reaction | equation | compartment | EC | gene rule | PMID
FUM: Fumarase | H2O + Fumarate ⇌ L-Malate | cytosol | 4.2.1.2 | G_PA14_53220 or G_PA14_56300 or G_PA14_58030 | -
MDH2: Malate dehydrogenase (ubiquinone 8 as acceptor) | L-Malate + Ubiquinone-8 → Oxaloacetate + Ubiquinol-8 | cytosol | 1.1.5.4 | G_PA14_61400 | -
CS: Citrate synthase | H2O + Acetyl-CoA + Oxaloacetate → H+ + CoA + Citrate | cytosol | 2.3.3.1, 2.3.3.16, 2.3.3.3 | G_PA14_44070 | -
ACONTa: Aconitase (half-reaction A, Citrate hydro-lyase) | Citrate ⇌ H2O + Cis-Aconitate | cytosol | 4.2.1.3, 4.2.1.99 | G_PA14_41470 or G_PA14_44290 | -
ACONTb: Aconitase (half-reaction B, Isocitrate hydro-lyase) | H2O + Cis-Aconitate ⇌ Isocitrate | cytosol | 4.2.1.3, 4.2.1.99 | G_PA14_41470 or G_PA14_44290 | -
ICDHyr: Isocitrate dehydrogenase (NADP) | NADP+ + Isocitrate ⇌ NADPH + 2-Oxoglutarate + CO2 | cytosol | 1.1.1.42 | G_PA14_30180 or G_PA14_30190 | -
AKGDb: Oxoglutarate dehydrogenase (dihydrolipoamide S-succinyltransferase) | CoA + S Succinyldihydrolipoamide → Succinyl-CoA + Dihydrolipoamide | cytosol | 2.3.1.61 | G_PA14_44000 | -